One subsystem of Path2Models BMID000000142476, a genome-scale metabolic model of Myxococcus stipitatus (strain DSM 14675 / JCM 12634 / Mx s8): 3 reactions and 2 genes.
The model assigns no subsystems; reactions are grouped by the KEGG pathway of their KEGG reaction, so a group may be only a fragment of its pathway. Arrows are two-way because the pipeline did not curate directions.

1. 1-Acyl-glycerone-3-phosphate:long-chain-alcohol O-3-phospho-2-oxopropanyltransferase, EC 2.5.1.26
   1-acylglycerone 3-phosphate + fatty alcohol ⇌ Long-chain acid anion + O-alkylglycerone phosphate  (intracellular)
   Genes: MYSTI_06096

2. Plasmenylethanolamine ethanolamine phosphohydrolase, EC 3.1.4.3
   H(+) + phosphoethanolamine + 1-O-(alk-1-enyl)-2-O-acylglycerol ⇌ 1-(alk-1-enyl)-2-acyl-sn-glycero-3-phosphoethanolamine + H2O  (intracellular)
   Genes: MYSTI_06863

3. R07384, EC 2.7.8.1
   H(+) + 1-(alk-1-enyl)-2-acyl-sn-glycero-3-phosphoethanolamine + CMP ⇌ 1-O-(alk-1-enyl)-2-O-acylglycerol + CDP-ethanolamine(1-)  (intracellular)
   Genes: MYSTI_06863

Subsystem: Ether lipid metabolism